Cardiolipin Biosynthesis CL(20:2(11Z,14Z)/20:2(11Z,14Z)/20:2(11Z,14Z)/18:4(6Z,9Z,12Z,15Z)) (SMP0329685)

Organism: Mus musculus
Category: Metabolite Pathway / Metabolic

Summary
Cardiolipin (CL) is an important component of the inner mitochondrial membrane where it constitutes about 20% of the total lipid composition. It is essential for the optimal function of numerous enzymes that are involved in mitochondrial energy metabolism (Wikipedia). Cardiolipin biosynthesis occurs mainly in the mitochondria, but there also exists an alternative synthesis route for CDP-diacylglycerol that takes place in the endoplasmic reticulum. This second route may supplement this pathway. All membrane-localized enzymes are coloured dark green in the image. First, dihydroxyacetone phosphate (or glycerone phosphate) from glycolysis is used by the cytosolic enzyme glycerol-3-phosphate dehydrogenase [NAD(+)] to synthesize sn-glycerol 3-phosphate. Second, the mitochondrial outer membrane enzyme glycerol-3-phosphate acyltransferase esterifies an acyl-group to the sn-1 position of sn-glycerol 3-phosphate to form 1-acyl-sn-glycerol 3-phosphate (lysophosphatidic acid or LPA). Third, the enzyme 1-acyl-sn-glycerol-3-phosphate acyltransferase converts LPA into phosphatidic acid (PA or 1,2-diacyl-sn-glycerol 3-phosphate) by esterifying an acyl-group to the sn-2 position of the glycerol backbone. PA is then transferred to the inner mitochondrial membrane to continue cardiolipin synthesis. Fourth, magnesium-dependent phosphatidate cytidylyltransferase catalyzes the conversion of PA into CDP-diacylglycerol. Fifth, CDP-diacylglycerol--glycerol-3-phosphate 3-phosphatidyltransferase synthesizes phosphatidylglycerophosphate (PGP). Sixth, phosphatidylglycerophosphatase and protein-tyrosine phosphatase dephosphorylates PGP to form phosphatidylglycerol (PG). Last, cardiolipin synthase catalyzes the synthesis of cardiolipin by transferring a phosphatidyl group from a second CDP-diacylglycerol to PG. It requires a divalent metal cation cofactor.

References
PMID 3027100, PMID 3755721, PMID 3015943, PMID 1721057, PMID 16682971, PMID 16141072